AGORA2 Escherichia coli O157 H7 str EC1212: Fatty acid oxidation
Organism: Escherichia coli O157 H7 str EC1212
10 reactions and 9 genes.

reaction | equation | compartment | EC | gene rule | PMID
ACACT2r: acetyl-CoA C-acyltransferase (butanoyl-CoA) (r) | Acetyl-CoA + Butanoyl-CoA <-> 3-Oxohexanoyl-CoA + CoA | cytosol | 2.3.1.16 | (ECOD_RS0125320 or ECOD_RS13585) or (ECOD_RS0125320 or ECOD_RS13585 or ECOD_RS06180) | -
ACACT3r: acetyl-CoA C-acyltransferase (hexanoyl-CoA) (r) | Acetyl-CoA + Hexanoyl-CoA (n-C6:0CoA) <-> 3-Oxooctanoyl-CoA + CoA | cytosol | 2.3.1.16 | ECOD_RS0125320 or ECOD_RS13585 | -
ACACT4r: acetyl-CoA C-acyltransferase (octanoyl-CoA) (r) | Acetyl-CoA + Octanoyl-CoA (n-C8:0CoA) <-> 3-Oxodecanoyl-CoA + CoA | cytosol | 2.3.1.16 | ECOD_RS13585 or ECOD_RS0125320 | -
ACACT5r: acetyl-CoA C-acyltransferase (decanoyl-CoA) (r) | Acetyl-CoA + Decanoyl-CoA (n-C10:0CoA) <-> 3-Oxododecanoyl-CoA + CoA | cytosol | 2.3.1.16 | ECOD_RS0125320 or ECOD_RS13585 | -
ACACT6r: acetyl-CoA C-acyltransferase (dodecanoyl-CoA) (r) | Acetyl-CoA + Dodecanoyl-CoA (n-C12:0CoA) <-> 3-Oxotetradecanoyl-CoA + CoA | cytosol | 2.3.1.16 | ECOD_RS0125320 or ECOD_RS13585 | -
ACACT7r: acetyl-CoA C-acyltransferase (tetradecanoyl-CoA) (r) | Acetyl-CoA + Tetradecanoyl-CoA (n-C14:0CoA) <-> 3-oxopalmitoyl-CoA(4-) + CoA | cytosol | 2.3.1.16 | ECOD_RS13585 or ECOD_RS0125320 | -
ACOATA: Acetyl Coenzyme A Acp Transacylase | acyl carrier protein + Acetyl-CoA <-> Acetyl-ACP + CoA | cytosol | 2.3.1.38 | ECOD_RS08460 and (ECOD_RS01540 or ECOD_RS21540) | -
BBTCOAOX: Butyrobetainyl-CoA conversion to crotonobetainyl-CoA | gamma-butyrobetainyl-CoA + NAD+ <-> crotonobetainyl-CoA + H+ + NADH | cytosol | - | - | -
CRNCBCT: crotonobetainyl-CoA: carnitine CoA transferase | L-Carnitine + crotonobetainyl-CoA <-> L-Carnitinyl-CoA + crotonobetaine | cytosol | 2.8.3.21 | ECOD_RS16525 | -
MCOATA: Malonyl Coenzyme A-Acp Transacylase | acyl carrier protein + Malonyl-CoA <-> CoA + Malonyl-[acyl-carrier protein] | cytosol | 2.3.1.85 | ECOD_RS21545 or ECOD_RS28985 | -

Genes: ECOD_RS0125320, ECOD_RS13585, ECOD_RS06180, ECOD_RS08460, ECOD_RS01540, ECOD_RS21540, ECOD_RS16525, ECOD_RS21545, ECOD_RS28985